# Folate biosynthesis - Escherichia coli O44:H18 042 (EAEC)
KEGG pathway elo00790
Organism: Escherichia coli O44:H18 042 (EAEC) (Prokaryotes > Bacteria > Enterobacteria > Escherichia)
The steps and any description are KEGG's general ones. This genome's genes are matched to them by orthology.
Class: Metabolism > Metabolism of cofactors and vitamins

## Tetrahydrofolate biosynthesis, GTP => THF (module M00126, complete in this genome)
1. GTP => Formamidopyrimidine nucleoside triphosphate. GTP + H2O <=> Formamidopyrimidine nucleoside triphosphate (R00428, EC 3.5.4.16). Catalysed by GTP cyclohydrolase IA: folE (EC042_2386).
2. Formamidopyrimidine nucleoside triphosphate => 2,5-Diaminopyrimidine nucleoside triphosphate. Formamidopyrimidine nucleoside triphosphate + H2O <=> 2,5-Diaminopyrimidine nucleoside triphosphate + Formate (R05046, EC 3.5.4.16). Catalysed by GTP cyclohydrolase IA: folE.
3. 2,5-Diaminopyrimidine nucleoside triphosphate <=> 2,5-Diamino-6-(5'-triphosphoryl-3',4'-trihydroxy-2'-oxopentyl)-amino-4-oxopyrimidine (R05048, EC 3.5.4.16). Catalysed by GTP cyclohydrolase IA: folE.
4. 2,5-Diamino-6-(5'-triphosphoryl-3',4'-trihydroxy-2'-oxopentyl)-amino-4-oxopyrimidine => 7,8-Dihydroneopterin 3'-triphosphate. 7,8-Dihydroneopterin 3'-triphosphate + H2O <=> 2,5-Diamino-6-(5'-triphosphoryl-3',4'-trihydroxy-2'-oxopentyl)-amino-4-oxopyrimidine (R04639, EC 3.5.4.16). Catalysed by GTP cyclohydrolase IA: folE.
5. 7,8-Dihydroneopterin 3'-triphosphate => Dihydroneopterin phosphate. 7,8-Dihydroneopterin 3'-triphosphate + H2O <=> Dihydroneopterin phosphate + Diphosphate (R04638, EC 3.6.1.67). Catalysed by dihydroneopterin triphosphate diphosphatase: nudB (EC042_2032).
6. Dihydroneopterin phosphate => 7,8-Dihydroneopterin. Reaction R04621. No gene is listed for this step.
- Alternative to steps 5-6: 7,8-Dihydroneopterin 3'-triphosphate => 7,8-Dihydroneopterin. 7,8-Dihydroneopterin 3'-triphosphate + 3 H2O <=> 7,8-Dihydroneopterin + 3 Orthophosphate (R04620, EC 3.1.3.1). Catalysed by alkaline phosphatase: phoA (EC042_0416).
7. 7,8-Dihydroneopterin => 6-(Hydroxymethyl)-7,8-dihydropterin. 7,8-Dihydroneopterin <=> Glycolaldehyde + 6-(Hydroxymethyl)-7,8-dihydropterin (R03504, EC 4.1.2.25). Catalysed by 7,8-dihydroneopterin aldolase/epimerase/oxygenase: folB (EC042_3352).
8. 6-(Hydroxymethyl)-7,8-dihydropterin => 6-Hydroxymethyl-7,8-dihydropterin diphosphate. ATP + 6-(Hydroxymethyl)-7,8-dihydropterin <=> AMP + 6-Hydroxymethyl-7,8-dihydropterin diphosphate (R03503, EC 2.7.6.3). Catalysed by 2-amino-4-hydroxy-6-hydroxymethyldihydropteridine diphosphokinase: folK (EC042_0142).
9. From the product of step 7: 6-(Hydroxymethyl)-7,8-dihydropterin => Dihydropteroate. 6-(Hydroxymethyl)-7,8-dihydropterin + 4-Aminobenzoate <=> Dihydropteroate + H2O (R03066, EC 2.5.1.15). Catalysed by dihydropteroate synthase: folP (EC042_3468); dihydropteroate synthase type 1: sulI (EC042_4095).
10. From the product of step 8: 6-Hydroxymethyl-7,8-dihydropterin diphosphate => Dihydropteroate. 6-Hydroxymethyl-7,8-dihydropterin diphosphate + 4-Aminobenzoate <=> Diphosphate + Dihydropteroate (R03067, EC 2.5.1.15). Catalysed by dihydropteroate synthase: folP; dihydropteroate synthase type 1: sulI.
11. Dihydropteroate => Dihydrofolate. ATP + Dihydropteroate + L-Glutamate <=> ADP + Orthophosphate + Dihydrofolate (R02237, EC 6.3.2.12, 6.3.2.17). Catalysed by dihydrofolate synthase / folylpolyglutamate synthase: folC (EC042_2556).
12. Dihydrofolate <=> Tetrahydrofolate. Tetrahydrofolate + NAD+ <=> Dihydrofolate + NADH + H+ (R00936, EC 1.5.1.3). Catalysed by dihydrofolate reductase: folA (EC042_0050); dihydromonapterin reductase / dihydrofolate reductase: EC042_1774. Alternatively: Tetrahydrofolate + NADP+ <=> Dihydrofolate + NADPH + H+ (R00939, EC 1.5.1.3). Catalysed by dihydrofolate reductase: folA; dihydromonapterin reductase / dihydrofolate reductase: EC042_1774.

## PreQ1 biosynthesis, GTP => 7-Aminomethyl-7-deazaguanine (module M00988, complete in this genome)
1. GTP => Formamidopyrimidine nucleoside triphosphate. Reaction R00428 (folE), as in step 1 of module M00126.
2. Formamidopyrimidine nucleoside triphosphate => 2,5-Diaminopyrimidine nucleoside triphosphate. Reaction R05046 (folE), as in step 2 of module M00126.
3. 2,5-Diaminopyrimidine nucleoside triphosphate => 2,5-Diamino-6-(5'-triphosphoryl-3',4'-trihydroxy-2'-oxopentyl)-amino-4-oxopyrimidine. Reaction R05048 (folE), as in step 3 of module M00126.
4. 2,5-Diamino-6-(5'-triphosphoryl-3',4'-trihydroxy-2'-oxopentyl)-amino-4-oxopyrimidine => 7,8-Dihydroneopterin 3'-triphosphate. Reaction R04639 (folE), as in step 4 of module M00126.
5. 7,8-Dihydroneopterin 3'-triphosphate => 6-Carboxy-5,6,7,8-tetrahydropterin. 7,8-Dihydroneopterin 3'-triphosphate + H2O <=> 6-Carboxy-5,6,7,8-tetrahydropterin + Acetaldehyde + Triphosphate (R09959, EC 4.1.2.50). Catalysed by 6-pyruvoyltetrahydropterin/6-carboxytetrahydropterin synthase: EC042_2960.
6. 6-Carboxy-5,6,7,8-tetrahydropterin => 7-Carboxy-7-carbaguanine. 6-Carboxy-5,6,7,8-tetrahydropterin <=> 7-Carboxy-7-carbaguanine + Ammonia (R10002, EC 4.3.99.3). Catalysed by 7-carboxy-7-deazaguanine synthase: EC042_2971.
7. 7-Carboxy-7-carbaguanine => 7-Cyano-7-carbaguanine. 2 ATP + Ammonia + 7-Carboxy-7-carbaguanine <=> 2 AMP + 2 Diphosphate + 7-Cyano-7-carbaguanine (R09978, EC 6.3.4.20). Catalysed by 7-cyano-7-deazaguanine synthase: queC (EC042_0482).
8. 7-Cyano-7-carbaguanine => 7-Aminomethyl-7-carbaguanine. 7-Aminomethyl-7-carbaguanine + 2 NADP+ <=> 7-Cyano-7-carbaguanine + 2 NADPH + 2 H+ (R07605, EC 1.7.1.13). Catalysed by 7-cyano-7-deazaguanine reductase: queF (EC042_2992).

## Molybdenum cofactor biosynthesis, GTP => molybdenum cofactor (module M00880, complete in this genome)
1. GTP => (8S)-3',8-Cyclo-7,8-dihydroguanosine 5'-triphosphate. GTP + S-Adenosyl-L-methionine + Reduced acceptor <=> (8S)-3',8-Cyclo-7,8-dihydroguanosine 5'-triphosphate + 5'-Deoxyadenosine + L-Methionine + Acceptor (R09394, EC 4.1.99.22). Catalysed by GTP 3',8-cyclase: moaA (EC042_0864).
2. (8S)-3',8-Cyclo-7,8-dihydroguanosine 5'-triphosphate => Precursor Z. (8S)-3',8-Cyclo-7,8-dihydroguanosine 5'-triphosphate + H2O <=> Precursor Z + Diphosphate (R11372, EC 4.6.1.17). Catalysed by cyclic pyranopterin monophosphate synthase: moaC (EC042_0867).
3. Precursor Z => Molybdopterin. Precursor Z + 2 Thiocarboxy-[sulfur-carrier protein] <=> Molybdopterin + 2 Sulfur-carrier protein (R09395, EC 2.8.1.12). Catalysed by molybdopterin synthase catalytic subunit: moaE (EC042_0869).
4. Molybdopterin => Adenylated molybdopterin. ATP + Molybdopterin <=> Diphosphate + Adenylated molybdopterin (R09726, EC 2.7.7.75). Catalysed by molybdopterin adenylyltransferase: moaB (EC042_0865); molybdopterin adenylyltransferase: mog (EC042_0010).
5. Adenylated molybdopterin => Molybdoenzyme molybdenum cofactor. Adenylated molybdopterin + Molybdate <=> Molybdoenzyme molybdenum cofactor + AMP + H2O (R09735, EC 2.10.1.1). Catalysed by molybdopterin molybdotransferase: moeA (EC042_0916).

## Further reactions
- GTP => 2,5-Diamino-6-(5-phospho-D-ribosylamino)pyrimidin-4(3H)-one. GTP + 4 H2O <=> Formate + 2,5-Diamino-6-(5-phospho-D-ribosylamino)pyrimidin-4(3H)-one + 2 Orthophosphate (R00425, EC 3.5.4.25). Catalysed by GTP cyclohydrolase II: ribA (EC042_1402).
- 7,8-Dihydroneopterin 3'-triphosphate => 6-Pyruvoyltetrahydropterin. 7,8-Dihydroneopterin 3'-triphosphate <=> 6-Pyruvoyltetrahydropterin + Triphosphate (R04286, EC 4.2.3.12). Catalysed by 6-pyruvoyltetrahydropterin/6-carboxytetrahydropterin synthase: EC042_2960.
- 7,8-Dihydroneopterin 3'-triphosphate <=> 7,8-Dihydromonapterin 3'-triphosphate (R11082, EC 5.1.99.7). Catalysed by D-erythro-7,8-dihydroneopterin triphosphate epimerase: folX (EC042_2544).
- 7,8-Dihydroneopterin => 7,8-Dihydroxanthopterin. 7,8-Dihydroneopterin + Oxygen <=> 7,8-Dihydroxanthopterin + Formate + Glycolaldehyde (R11037, EC 1.13.11.81). Catalysed by 7,8-dihydroneopterin aldolase/epimerase/oxygenase: folB.
- 7,8-Dihydroneopterin <=> 7,8-Dihydromonapterin (R11073, EC 5.1.99.8). Catalysed by 7,8-dihydroneopterin aldolase/epimerase/oxygenase: folB.
- 7,8-Dihydromonapterin => 5,6,7,8-Tetrahydromonapterin. 5,6,7,8-Tetrahydromonapterin + NADP+ <=> 7,8-Dihydromonapterin + NADPH + H+ (R11019, EC 1.5.1.50). Catalysed by dihydromonapterin reductase / dihydrofolate reductase: EC042_1774.
- Dihydrofolate <=> Folate. Dihydrofolate + NAD+ <=> Folate + NADH + H+ (R02235, EC 1.5.1.3). Catalysed by dihydrofolate reductase: folA.
- Folate => Tetrahydrofolate. Tetrahydrofolate + 2 NAD+ <=> Folate + 2 NADH + 2 H+ (R00937, EC 1.5.1.3). Catalysed by dihydrofolate reductase: folA.
- Tetrahydrofolate <=> THF-L-glutamate. ATP + Tetrahydrofolate + L-Glutamate <=> ADP + Orthophosphate + THF-L-glutamate (R00942, EC 6.3.2.17). Catalysed by dihydrofolate synthase / folylpolyglutamate synthase: folC.
- Folate => Tetrahydrofolate. Tetrahydrofolate + 2 NADP+ <=> Folate + 2 NADPH + 2 H+ (R00940, EC 1.5.1.3). Catalysed by dihydrofolate reductase: folA.
- Dihydrofolate <=> Folate. Dihydrofolate + NADP+ <=> Folate + NADPH + H+ (R02236, EC 1.5.1.3). Catalysed by dihydrofolate reductase: folA.
- 7,8-Dihydrobiopterin => Tetrahydrobiopterin. Tetrahydrobiopterin + NADP+ <=> 7,8-Dihydrobiopterin + NADPH + H+ (R11765, EC 1.5.1.3). Catalysed by dihydrofolate reductase: folA.
- Molybdoenzyme molybdenum cofactor => Guanylyl molybdenum cofactor. Molybdoenzyme molybdenum cofactor + GTP <=> Guanylyl molybdenum cofactor + Diphosphate (R11581, EC 2.7.7.77). Catalysed by molybdenum cofactor guanylyltransferase: mobA (EC042_4230).
- Molybdoenzyme molybdenum cofactor => Cytidylyl molybdenum cofactor. Molybdoenzyme molybdenum cofactor + CTP <=> Cytidylyl molybdenum cofactor + Diphosphate (R11582, EC 2.7.7.76). Catalysed by molybdenum cofactor cytidylyltransferase: EC042_3088.
- Chorismate => 4-Amino-4-deoxychorismate. Chorismate + L-Glutamine <=> 4-Amino-4-deoxychorismate + L-Glutamate (R01716, EC 2.6.1.85). Catalysed by para-aminobenzoate synthetase component II: pabA (EC042_3623); para-aminobenzoate synthetase component I: pabB (EC042_1977).
- 4-Amino-4-deoxychorismate => 4-Aminobenzoate. 4-Amino-4-deoxychorismate <=> 4-Aminobenzoate + Pyruvate (R05553, EC 4.1.3.38). Catalysed by 4-amino-4-deoxychorismate lyase: pabC (EC042_1166).
- THF-polyglutamate <=> THF-polyglutamate. ATP + THF-polyglutamate(n) + L-Glutamate <=> ADP + Orthophosphate + THF-polyglutamate(n+1) (R04241, EC 6.3.2.17). Catalysed by dihydrofolate synthase / folylpolyglutamate synthase: folC.

## Modules complete in this genome
- Tetrahydrofolate biosynthesis, GTP => THF (M00126)
- Molybdenum cofactor biosynthesis, GTP => molybdenum cofactor (M00880)
- PreQ1 biosynthesis, GTP => 7-Aminomethyl-7-deazaguanine (M00988)
